A KEGG organism pathway
Organism: Kwoniella botswanensis (Eukaryotes > Fungi > Basidiomycetes > Tremellomycetes)
Projected from a reference pathway through KEGG orthologs, so not all of it need apply to this organism.
Only part of this genome's gene assignments is listed here. (part 3 of 4)

Further reactions
  4-Amino-2-methyl-5-(phosphooxymethyl)pyrimidine <=> 4-Amino-5-hydroxymethyl-2-methylpyrimidine diphosphate. ATP + 4-Amino-2-methyl-5-(phosphooxymethyl)pyrimidine <=> ADP + 4-Amino-5-hydroxymethyl-2-methylpyrimidine diphosphate (R04509, EC 2.7.4.7). Catalysed by hydroxymethylpyrimidine/phosphomethylpyrimidine kinase / thiaminase: L199_006824 (90017808).
  1-Phosphatidyl-D-myo-inositol <=> (GlcNAc)1 (Ino-P)1. UDP-N-acetyl-D-glucosamine + 1-Phosphatidyl-D-myo-inositol <=> UDP + G00143 (R05916, EC 2.4.1.198). Catalysed by phosphatidylinositol N-acetylglucosaminyltransferase subunit Q: L199_003178 (90014163).
  (GlcNAc)1 (Ino-P)1 <=> (GlcN)1 (Ino-P)1. G00143 + H2O <=> G00144 + Acetate (R05917, EC 3.5.1.89). Catalysed by N-acetylglucosaminylphosphatidylinositol deacetylase: L199_003393 (90014378).
  Xylitol <=> D-Xylulose. Xylitol + NAD+ <=> D-Xylulose + NADH + H+ (R01896, EC 1.1.1.14). Catalysed by L-iditol 2-dehydrogenase: L199_007521 (90018505).
  D-Xylulose <=> D-Xylulose 5-phosphate. ATP + D-Xylulose <=> ADP + D-Xylulose 5-phosphate (R01639, EC 2.7.1.17). Catalysed by xylulokinase: L199_001587 (90012574).
  L-Homoserine <=> O-Phospho-L-homoserine. ATP + L-Homoserine <=> ADP + O-Phospho-L-homoserine (R01771, EC 2.7.1.39). Catalysed by homoserine kinase: L199_003675 (90014659).
  L-Homocysteine <=> L-Methionine. 5-Methyltetrahydropteroyltri-L-glutamate + L-Homocysteine <=> Tetrahydropteroyltri-L-glutamate + L-Methionine (R04405, EC 2.1.1.14). Catalysed by 5-methyltetrahydropteroyltriglutamate--homocysteine methyltransferase: L199_002873 (90013859).
  (3S)-3-Hydroxyadipyl-CoA <=> 3-Oxoadipyl-CoA. (3S)-3-Hydroxyadipyl-CoA + NAD+ <=> 3-Oxoadipyl-CoA + NADH + H+ (R06941, EC 1.1.1.35). Catalysed by 3-hydroxyacyl-CoA dehydrogenase: L199_005139.
  3-Hydroxyanthranilate <=> 2-Amino-3-carboxymuconate semialdehyde. 3-Hydroxyanthranilate + Oxygen <=> 2-Amino-3-carboxymuconate semialdehyde (R02665, EC 1.13.11.6). Catalysed by 3-hydroxyanthranilate 3,4-dioxygenase: L199_007950 (90018934).
  Quinolinate <=> Nicotinate D-ribonucleotide. Nicotinate D-ribonucleotide + Diphosphate + CO2 <=> Quinolinate + 5-Phospho-alpha-D-ribose 1-diphosphate (R03348, EC 2.4.2.19). Catalysed by nicotinate-nucleotide pyrophosphorylase (carboxylating): L199_000537 (90011524).
  Nicotinate D-ribonucleotide <=> Deamino-NAD+. ATP + Nicotinate D-ribonucleotide <=> Diphosphate + Deamino-NAD+ (R03005, EC 2.7.7.1). Catalysed by nicotinamide-nucleotide adenylyltransferase: L199_004675 (90015659).
  Deamino-NAD+ <=> NAD+. ATP + Deamino-NAD+ + L-Glutamine + H2O <=> AMP + Diphosphate + NAD+ + L-Glutamate (R00257, EC 6.3.5.1). Catalysed by NAD+ synthase (glutamine-hydrolysing): L199_002714 (90013700).
  (2S,3R)-3-Hydroxybutane-1,2,3-tricarboxylate <=> Succinate. (2S,3R)-3-Hydroxybutane-1,2,3-tricarboxylate <=> Pyruvate + Succinate (R00409, EC 4.1.3.30). Catalysed by isocitrate/methylisocitrate lyase: L199_002770.
  2-Polyprenyl-3-methyl-6-methoxy-1,4-benzoquinone <=> 2-Polyprenyl-3-methyl-5-hydroxy-6-methoxy-1,4-benzoquinone. 2-Polyprenyl-3-methyl-6-methoxy-1,4-benzoquinone + NADH + Oxygen <=> 2-Polyprenyl-3-methyl-5-hydroxy-6-methoxy-1,4-benzoquinone + NAD+ + H2O (R13408, EC 1.14.13.253). Catalysed by 3-demethoxyubiquinone 3-hydroxylase (NADH): L199_007246 (90018230).
  Oxaloacetate <=> L-Aspartate. L-Aspartate + 2-Oxoglutarate <=> Oxaloacetate + L-Glutamate (R00355, EC 2.6.1.1). Catalysed by aspartate aminotransferase, mitochondrial: L199_001659, L199_001663.
  Glycine <=> 5-Aminolevulinate. Succinyl-CoA + Glycine <=> 5-Aminolevulinate + CoA + CO2 (R00830, EC 2.3.1.37). Catalysed by 5-aminolevulinate synthase: L199_008080 (90019064).
  Sirohydrochlorin <=> Siroheme. Siroheme + 2 H+ <=> Fe2+ + Sirohydrochlorin (R02864, EC 4.99.1.4). Catalysed by precorrin-2 dehydrogenase / sirohydrochlorin ferrochelatase: L199_001975.
  N-Acetyl-L-glutamate <=> N-Acetyl-L-glutamate 5-phosphate. ATP + N-Acetyl-L-glutamate <=> ADP + N-Acetyl-L-glutamate 5-phosphate (R02649, EC 2.7.2.8). Catalysed by N-acetyl-gamma-glutamyl-phosphate reductase / acetylglutamate kinase: L199_002076 (90013063).
  N-Acetyl-L-glutamate 5-phosphate <=> N-Acetyl-L-glutamate 5-semialdehyde. N-Acetyl-L-glutamate 5-semialdehyde + Orthophosphate + NADP+ <=> N-Acetyl-L-glutamate 5-phosphate + NADPH + H+ (R03443, EC 1.2.1.38). Catalysed by N-acetyl-gamma-glutamyl-phosphate reductase / acetylglutamate kinase: L199_002076.
  (R)-4'-Phosphopantothenoyl-L-cysteine <=> Pantetheine 4'-phosphate. (R)-4'-Phosphopantothenoyl-L-cysteine <=> Pantetheine 4'-phosphate + CO2 (R03269, EC 4.1.1.36). Catalysed by phosphopantothenoylcysteine decarboxylase: L199_005833 (90016817).
  Phosphoenolpyruvate + D-Erythrose 4-phosphate <=> 2-Dehydro-3-deoxy-D-arabino-heptonate 7-phosphate. Phosphoenolpyruvate + D-Erythrose 4-phosphate + H2O <=> 2-Dehydro-3-deoxy-D-arabino-heptonate 7-phosphate + Orthophosphate (R01826, EC 2.5.1.54). Catalysed by 3-deoxy-7-phosphoheptulonate synthase: L199_004879 (90015863), L199_007115 (90018099).
  5-O-(1-Carboxyvinyl)-3-phosphoshikimate <=> Chorismate. 5-O-(1-Carboxyvinyl)-3-phosphoshikimate <=> Chorismate + Orthophosphate (R01714, EC 4.2.3.5). Catalysed by chorismate synthase: L199_001114 (90012101).
  Acetate <=> Acetyl-CoA. ATP + Acetate + CoA <=> AMP + Diphosphate + Acetyl-CoA (R00235, EC 6.2.1.1). Catalysed by acetyl-CoA synthetase: L199_001355 (90012342).
  2-Oxo-3-hydroxy-4-phosphobutanoate <=> O-Phospho-4-hydroxy-L-threonine. O-Phospho-4-hydroxy-L-threonine + 2-Oxoglutarate <=> 2-Oxo-3-hydroxy-4-phosphobutanoate + L-Glutamate (R05085, EC 2.6.1.52). Catalysed by phosphoserine aminotransferase: L199_003187 (90014172).
  (R)-5-Diphosphomevalonate <=> Isopentenyl diphosphate. ATP + (R)-5-Diphosphomevalonate <=> ADP + Orthophosphate + Isopentenyl diphosphate + CO2 (R01121, EC 4.1.1.33). Catalysed by diphosphomevalonate decarboxylase: L199_004089 (90015073).
  D-Galactonate <=> 2-Dehydro-3-deoxy-D-galactonate. D-Galactonate <=> 2-Dehydro-3-deoxy-D-galactonate + H2O (R03033, EC 4.2.1.6). Catalysed by galactonate dehydratase: L199_005079 (90016063).
  IMP <=> Inosine. IMP + H2O <=> Inosine + Orthophosphate (R01126, EC 3.1.3.5). Catalysed by 5'-nucleotidase: L199_002290 (90013277).
  AMP <=> Adenosine. AMP + H2O <=> Adenosine + Orthophosphate (R00183, EC 3.1.3.5). Catalysed by 5'-nucleotidase: L199_002290.
  Carbamoyl phosphate <=> N-Carbamoyl-L-aspartate. Carbamoyl phosphate + L-Aspartate <=> Orthophosphate + N-Carbamoyl-L-aspartate (R01397, EC 2.1.3.2). Catalysed by carbamoyl-phosphate synthase / aspartate carbamoyltransferase: L199_006397.
  N-Carbamoyl-L-aspartate <=> (S)-Dihydroorotate. (S)-Dihydroorotate + H2O <=> N-Carbamoyl-L-aspartate (R01993, EC 3.5.2.3). Catalysed by dihydroorotase: L199_001284 (90012271).
  Orotate + 5-Phospho-alpha-D-ribose 1-diphosphate <=> Orotidine 5'-phosphate. Orotidine 5'-phosphate + Diphosphate <=> Orotate + 5-Phospho-alpha-D-ribose 1-diphosphate (R01870, EC 2.4.2.10). Catalysed by orotate phosphoribosyltransferase: L199_004891 (90015875).
  Dethiobiotin <=> Biotin. Dethiobiotin + Sulfur donor + 2 S-Adenosyl-L-methionine + 2 e- + 2 H+ <=> Biotin + 2 L-Methionine + 2 5'-Deoxyadenosine (R01078, EC 2.8.1.6). Catalysed by biotin synthase: L199_002286 (90013273).
  L-Threonine <=> 2-Oxobutanoate. L-Threonine <=> 2-Oxobutanoate + Ammonia (R00996, EC 4.3.1.19). Catalysed by threonine dehydratase: L199_000711, L199_004200.
  D-Fructose 6-phosphate <=> D-Glucosamine 6-phosphate. L-Glutamine + D-Fructose 6-phosphate <=> L-Glutamate + D-Glucosamine 6-phosphate (R00768, EC 2.6.1.16). Catalysed by glutamine---fructose-6-phosphate transaminase (isomerizing): L199_003984 (90014968).
  Indoleglycerol phosphate <=> L-Tryptophan. L-Serine + Indoleglycerol phosphate <=> L-Tryptophan + D-Glyceraldehyde 3-phosphate + H2O (R02722, EC 4.2.1.20). Catalysed by tryptophan synthase: L199_001414 (90012401).
  (2R)-3-Sulfolactate <=> 3-Sulfopyruvate. (2R)-3-Sulfolactate + NAD+ <=> 3-Sulfopyruvate + NADH + H+ (R07136, EC 1.1.1.37). Catalysed by malate dehydrogenase: L199_004248, L199_004616.
  3-Dehydrosphinganine <=> Sphinganine. Sphinganine + NADP+ <=> 3-Dehydrosphinganine + NADPH + H+ (R02978, EC 1.1.1.102). Catalysed by 3-dehydrosphinganine reductase: L199_006860 (90017844).
  UDP-glucose <=> Amylose. UDP-glucose + Amylose <=> UDP + Amylose (R00292, EC 2.4.1.11). Catalysed by glycogen synthase: L199_007414 (90018398).
  1-Phosphatidyl-D-myo-inositol <=> 1-Phosphatidyl-1D-myo-inositol 4-phosphate. ATP + 1-Phosphatidyl-D-myo-inositol <=> ADP + 1-Phosphatidyl-1D-myo-inositol 4-phosphate (R03361, EC 2.7.1.67). Catalysed by phosphatidylinositol 4-kinase B: L199_006777 (90017761).
  1D-myo-Inositol 3-phosphate <=> myo-Inositol. 1D-myo-Inositol 3-phosphate + H2O <=> myo-Inositol + Orthophosphate (R01187, EC 3.1.3.25). Catalysed by myo-inositol-1(or 4)-monophosphatase: L199_001532 (90012519), L199_004240 (90015224).
  Glycerone <=> Glycerone phosphate. ATP + Glycerone <=> ADP + Glycerone phosphate (R01011, EC 2.7.1.29). Catalysed by triose/dihydroxyacetone kinase / FAD-AMP lyase (cyclizing): L199_000501 (90011488), L199_001520 (90012507).
  Sulfate <=> Adenylyl sulfate. ATP + Sulfate <=> Diphosphate + Adenylyl sulfate (R00529, EC 2.7.7.4). Catalysed by sulfate adenylyltransferase: L199_005222 (90016206).
  Adenylyl sulfate <=> 3'-Phosphoadenylyl sulfate. ATP + Adenylyl sulfate <=> ADP + 3'-Phosphoadenylyl sulfate (R00509, EC 2.7.1.25). Catalysed by adenylylsulfate kinase: L199_006261 (90017245).
  Sulfite <=> Hydrogen sulfide. Hydrogen sulfide + 3 NADP+ + 3 H2O <=> Sulfite + 3 NADPH + 3 H+ (R00858, EC 1.8.1.2). Catalysed by sulfite reductase (NADPH) hemoprotein beta-component: L199_005054 (90016038).
  D-erythro-3-Methylmalate <=> 2-Oxobutanoate. 2-Oxobutanoate + CO2 + NADH + H+ <=> D-erythro-3-Methylmalate + NAD+ (R00994, EC 1.1.1.85). Catalysed by 3-isopropylmalate dehydrogenase: L199_002531.
  Phosphatidate <=> 1,2-Diacyl-sn-glycerol. Phosphatidate + H2O <=> 1,2-Diacyl-sn-glycerol + Orthophosphate (R02239, EC 3.1.3.4). Catalysed by phosphatidate phosphatase LPIN: L199_001732 (90012719).
  GMP <=> Guanosine. GMP + H2O <=> Guanosine + Orthophosphate (R01227, EC 3.1.3.5). Catalysed by 5'-nucleotidase: L199_002290.
  4-Amino-5-hydroxymethyl-2-methylpyrimidine <=> 4-Amino-2-methyl-5-(phosphooxymethyl)pyrimidine. ATP + 4-Amino-5-hydroxymethyl-2-methylpyrimidine <=> ADP + 4-Amino-2-methyl-5-(phosphooxymethyl)pyrimidine (R03471, EC 2.7.1.49). Catalysed by hydroxymethylpyrimidine/phosphomethylpyrimidine kinase / thiaminase: L199_006824.
  C22963 <=> C22964. C22963 + H2O <=> C22964 + Unsaturated fatty acid (R13394, EC 3.1.1.-). Catalysed by post-GPI attachment to proteins factor 3: L199_003447 (90014431).
  3-Phosphonooxypyruvate <=> O-Phospho-L-serine. O-Phospho-L-serine + 2-Oxoglutarate <=> 3-Phosphonooxypyruvate + L-Glutamate (R04173, EC 2.6.1.52). Catalysed by phosphoserine aminotransferase: L199_003187.
  Phenylpyruvate <=> L-Phenylalanine. L-Phenylalanine + 2-Oxoglutarate <=> Phenylpyruvate + L-Glutamate (R00694, EC 2.6.1.1, 2.6.1.5, 2.6.1.57, 2.6.1.9). Catalysed by histidinol-phosphate aminotransferase: L199_008282; aromatic amino acid aminotransferase I / 2-aminoadipate transaminase: L199_004997; aspartate aminotransferase, mitochondrial: L199_001659, L199_001663.
  1D-myo-Inositol 1,3,4,6-tetrakisphosphate <=> 1D-myo-Inositol 1,3,4,5,6-pentakisphosphate. ATP + 1D-myo-Inositol 1,3,4,6-tetrakisphosphate <=> ADP + 1D-myo-Inositol 1,3,4,5,6-pentakisphosphate (R03478, EC 2.7.1.140). Catalysed by inositol-polyphosphate multikinase: L199_002242 (90013229).
  Digalacturonate <=> D-Galacturonate. Digalacturonate + H2O <=> 2 D-Galacturonate (R07413, EC 3.2.1.67). Catalysed by galacturan 1,4-alpha-galacturonidase: L199_000173 (90011160).
  Choline phosphate <=> CDP-choline. CTP + Choline phosphate <=> Diphosphate + CDP-choline (R01890, EC 2.7.7.15). Catalysed by choline-phosphate cytidylyltransferase: L199_002592 (90013579).
  UDP-glucuronate <=> UDP-D-xylose. UDP-glucuronate <=> UDP-D-xylose + CO2 (R01384, EC 4.1.1.35). Catalysed by UDP-glucuronate decarboxylase: L199_006538 (90017522).
  O-Acetyl-L-serine + Hydrogen sulfide <=> L-Cysteine. O-Acetyl-L-serine + Hydrogen sulfide <=> L-Cysteine + Acetate (R00897, EC 2.5.1.47). Catalysed by cysteine synthase: L199_004331 (90015315).
  Sphingosine <=> Sphingosine 1-phosphate. Sphingosine + ATP <=> Sphingosine 1-phosphate + ADP (R01926, EC 2.7.1.91). Catalysed by sphingosine kinase: L199_003956 (90014940).
  Hexadecanoic acid <=> Palmitoyl-CoA. ATP + Hexadecanoic acid + CoA <=> AMP + Palmitoyl-CoA + Diphosphate (R01280, EC 6.2.1.3). Catalysed by long-chain-fatty-acid---CoA ligase: L199_000403 (90011390), L199_003416 (90014401), L199_005537 (90016521).
  Ubiquinone + NADH + H+ => Ubiquinol + NAD+. Ubiquinone + NADH + H+ + 4 H+ <=> Ubiquinol + NAD+ + 4 H+ (R11945, EC 7.1.1.2). Catalysed by NADH dehydrogenase (ubiquinone) Fe-S protein 1: L199_008473 (90019457); NADH dehydrogenase (ubiquinone) Fe-S protein 2: L199_003024 (90014010); NADH dehydrogenase (ubiquinone) flavoprotein 1: L199_003822 (90014806); NADH dehydrogenase (ubiquinone) flavoprotein 2: L199_003132 (90014117).
  Ubiquinone + Succinate <=> Ubiquinol + Fumarate (R13223, EC 1.3.5.1). Catalysed by succinate dehydrogenase (ubiquinone) flavoprotein subunit: L199_005264; succinate dehydrogenase (ubiquinone) iron-sulfur subunit: L199_004617.
  D-Ribose 5-phosphate <=> 5-Phospho-alpha-D-ribose 1-diphosphate. ATP + D-Ribose 5-phosphate <=> AMP + 5-Phospho-alpha-D-ribose 1-diphosphate (R01049, EC 2.7.6.1). Catalysed by ribose-phosphate pyrophosphokinase: L199_000567 (90011554).
  (Glc)3 (GlcNAc)2 (Man)9 (PP-Dol)1 + Protein asparagine <=> Dolichyl diphosphate + (Glc)3 (GlcNAc)2 (Man)9 (Asn)1. Protein asparagine + G00008 <=> Dolichyl diphosphate + G00009 (R05976, EC 2.4.99.18). Catalysed by dolichyl-diphosphooligosaccharide---protein glycosyltransferase: L199_004871 (90015855); dolichyl-diphosphooligosaccharide---protein glycosyltransferase subunit 1 (ribophorin I): L199_007531 (90018515); dolichyl-diphosphooligosaccharide---protein glycosyltransferase subunit 2 (ribophorin II): L199_000399 (90011386); dolichyl-diphosphooligosaccharide---protein glycosyltransferase subunit DAD1/OST2: L199_002508 (90013495); dolichyl-diphosphooligosaccharide---protein glycosyltransferase subunit 3/6: L199_007938 (90018922); dolichyl-diphosphooligosaccharide---protein glycosyltransferase subunit DDOST/WBP1: L199_000607 (90011594).
  D-Ribose 5-phosphate + D-Glyceraldehyde 3-phosphate + L-Glutamine <=> Pyridoxal phosphate. D-Ribose 5-phosphate + D-Glyceraldehyde 3-phosphate + L-Glutamine <=> Pyridoxal phosphate + L-Glutamate + 3 H2O + Orthophosphate (R10089, EC 4.3.3.6). Catalysed by pyridoxal 5'-phosphate synthase pdxS subunit: L199_000830 (90011817).
  2-Oxoadipate <=> Glutaryl-CoA. 2-Oxoadipate + CoA + NAD+ <=> Glutaryl-CoA + CO2 + NADH + H+ (R01933, EC 1.2.1.-). Catalysed by dihydrolipoyl dehydrogenase: L199_007211; 2-oxoglutarate dehydrogenase E2 component (dihydrolipoamide succinyltransferase): L199_008531.
  Hexadecanoic acid <=> Palmitoyl-CoA. Palmitoyl-CoA + H2O <=> CoA + Hexadecanoic acid (R01274, EC 3.1.2.22). Catalysed by palmitoyl-protein thioesterase: L199_006156 (90017140).
  Retinol <=> Retinal. Retinol + NAD+ <=> Retinal + NADH + H+ (R02124, EC 1.1.1.1). Catalysed by S-(hydroxymethyl)glutathione dehydrogenase / alcohol dehydrogenase: L199_007897 (90018881).
  Hexadecanoyl-[acp] <=> Palmitoyl-CoA. Hexadecanoyl-[acp] + CoA <=> Palmitoyl-CoA + Acyl-carrier protein (R10700, EC 2.3.1.86). Catalysed by fatty acid synthase subunit beta, fungi type: L199_006429.
  Acetoacetyl-CoA <=> Acetoacetate. Succinyl-CoA + Acetoacetate <=> Succinate + Acetoacetyl-CoA (R00410, EC 2.8.3.5). Catalysed by 3-oxoacid CoA-transferase: L199_005093 (90016077).
  Carnosine <=> beta-Alanyl-N(pi)-methyl-L-histidine. S-Adenosyl-L-methionine + Carnosine <=> S-Adenosyl-L-homocysteine + beta-Alanyl-N(pi)-methyl-L-histidine (R02144, EC 2.1.1.22). Catalysed by carnosine N-methyltransferase: L199_001363 (90012350).
  3-Oxopropanoate <=> beta-Alanine. beta-Alanine + 2-Oxoglutarate <=> 3-Oxopropanoate + L-Glutamate (R00908, EC 2.6.1.19). Catalysed by 4-aminobutyrate aminotransferase: L199_000423, L199_007319; 4-aminobutyrate aminotransferase / (S)-3-amino-2-methylpropionate transaminase: L199_004527.
  Propanoyl-CoA <=> 2-Methylacetoacetyl-CoA. Propanoyl-CoA + Acetyl-CoA <=> CoA + 2-Methylacetoacetyl-CoA (R00927, EC 2.3.1.16). Catalysed by acetyl-CoA acyltransferase 2: L199_002439; acetyl-CoA acyltransferase 1: L199_002491.
  2,5-Dichloro-4-oxohex-2-enedioate <=> 2,5-Dichloro-carboxymethylenebut-2-en-4-olide. 2,5-Dichloro-carboxymethylenebut-2-en-4-olide + H2O <=> 2,5-Dichloro-4-oxohex-2-enedioate (R06835, EC 3.1.1.45). Catalysed by carboxymethylenebutenolidase: L199_001481 (90012468).
  L-Glutamate <=> L-Glutamine. L-Glutamine + H2O <=> L-Glutamate + Ammonia (R00256, EC 6.3.5.5). Catalysed by carbamoyl-phosphate synthase large subunit: L199_000107; carbamoyl-phosphate synthase small subunit: L199_007232; carbamoyl-phosphate synthase / aspartate carbamoyltransferase: L199_006397.
  2-Oxoglutarate <=> L-Glutamate. 2 L-Glutamate + NAD+ <=> L-Glutamine + 2-Oxoglutarate + NADH + H+ (R00093, EC 1.4.1.14). Catalysed by glutamate synthase (NADH): L199_007675 (90018659).
  2-Oxoglutarate <=> L-Glutamate. L-Glutamate + NAD+ + H2O <=> 2-Oxoglutarate + Ammonia + NADH + H+ (R00243, EC 1.4.1.2). Catalysed by glutamate dehydrogenase: L199_007313 (90018297).
  (4R)-4-Hydroxy-2-oxoglutarate <=> L-erythro-4-Hydroxyglutamate. L-erythro-4-Hydroxyglutamate + 2-Oxoglutarate <=> (4R)-4-Hydroxy-2-oxoglutarate + L-Glutamate (R05052, EC 2.6.1.1). Catalysed by aspartate aminotransferase, mitochondrial: L199_001659, L199_001663.
  Pyruvate <=> (S)-Lactate. (S)-Lactate + 2 Ferricytochrome c <=> Pyruvate + 2 Ferrocytochrome c + 2 H+ (R00196, EC 1.1.2.3). Catalysed by L-lactate dehydrogenase (cytochrome): L199_005572 (90016556).
  Acetate <=> Acetyl adenylate. ATP + Acetate <=> Diphosphate + Acetyl adenylate (R00316, EC 6.2.1.1). Catalysed by acetyl-CoA synthetase: L199_001355.
  Acetyl adenylate <=> Acetyl-CoA. Acetyl adenylate + CoA <=> AMP + Acetyl-CoA (R00236, EC 6.2.1.1). Catalysed by acetyl-CoA synthetase: L199_001355.
  Pyruvate <=> Acetyl-CoA. Pyruvate + CoA + NAD+ <=> Acetyl-CoA + CO2 + NADH + H+ (R00209, EC 1.2.1.104). Catalysed by pyruvate dehydrogenase E1 component subunit alpha: L199_006923 (90017907); dihydrolipoyl dehydrogenase: L199_007211.
  L-Cysteate <=> 3-Sulfopyruvate. L-Cysteate + 2-Oxoglutarate <=> 3-Sulfopyruvate + L-Glutamate (R02433, EC 2.6.1.1). Catalysed by aspartate aminotransferase, mitochondrial: L199_001659, L199_001663.
  3-Sulfinylpyruvate <=> 3-Sulfino-L-alanine. 3-Sulfino-L-alanine + 2-Oxoglutarate <=> 3-Sulfinylpyruvate + L-Glutamate (R02619, EC 2.6.1.1). Catalysed by aspartate aminotransferase, mitochondrial: L199_001659, L199_001663.
  L-Cysteine + [Enzyme]-cysteine <=> [Enzyme]-S-sulfanylcysteine. [Enzyme]-cysteine + L-Cysteine <=> [Enzyme]-S-sulfanylcysteine + L-Alanine (R07460, EC 2.8.1.7). Catalysed by cysteine desulfurase: L199_007103 (90018087).
  Mercaptopyruvate <=> L-Cysteine. L-Cysteine + 2-Oxoglutarate <=> Mercaptopyruvate + Glutamate (R00896, EC 2.6.1.1). Catalysed by aspartate aminotransferase, mitochondrial: L199_001659, L199_001663.
  Phosphoenolpyruvate <=> Pyruvate. Nucleoside triphosphate + Pyruvate <=> NDP + Phosphoenolpyruvate (R02320, EC 2.7.1.40). Catalysed by pyruvate kinase: L199_001752.
  2-Oxoglutarate <=> Succinyl-CoA. 2-Oxoglutarate + CoA + NAD+ <=> Succinyl-CoA + CO2 + NADH + H+ (R08549, EC 1.2.1.105). Catalysed by 2-oxoglutarate dehydrogenase E1 component: L199_008434; dihydrolipoyl dehydrogenase: L199_007211; 2-oxoglutarate dehydrogenase E2 component (dihydrolipoamide succinyltransferase): L199_008531.
  Succinate semialdehyde <=> 2,4-Dihydroxyhept-2-enedioate. Succinate semialdehyde + Pyruvate <=> 2,4-Dihydroxyhept-2-enedioate (R01647, EC 4.1.2.52). Catalysed by 4-hydroxy-2-oxoheptanedioate aldolase: L199_001376 (90012363).
  2-Methylpropanoyl-CoA <=> 2-Methylprop-2-enoyl-CoA. 2-Methylpropanoyl-CoA + Acceptor <=> 2-Methylprop-2-enoyl-CoA + Reduced acceptor (R02661, EC 1.3.8.5, 1.3.8.7). Catalysed by acyl-CoA dehydrogenase: L199_000762; short-chain 2-methylacyl-CoA dehydrogenase: L199_003755.
  (S)-3-Hydroxyisobutyryl-CoA <=> (S)-3-Hydroxyisobutyrate. (S)-3-Hydroxyisobutyryl-CoA + H2O <=> CoA + (S)-3-Hydroxyisobutyrate (R05064, EC 3.1.2.4). Catalysed by 3-hydroxyisobutyryl-CoA hydrolase: L199_005826.
  (S)-Methylmalonate semialdehyde <=> Propanoyl-CoA. (S)-Methylmalonate semialdehyde + CoA + NAD+ <=> Propanoyl-CoA + CO2 + NADH + H+ (R00935, EC 1.2.1.27). Catalysed by malonate-semialdehyde dehydrogenase (acetylating) / methylmalonate-semialdehyde dehydrogenase: L199_005084.
  (S)-Methylmalonate semialdehyde <=> L-3-Aminoisobutanoate. L-3-Aminoisobutanoate + 2-Oxoglutarate <=> (S)-Methylmalonate semialdehyde + L-Glutamate (R04188, EC 2.6.1.22). Catalysed by 4-aminobutyrate aminotransferase / (S)-3-amino-2-methylpropionate transaminase: L199_004527.
  Phosphatidylcholine <=> Phosphatidate. Phosphatidylcholine + H2O <=> Phosphatidate + Choline (R01310, EC 3.1.4.4). Catalysed by phospholipase D1/2: L199_004650 (90015634).
  2-Phenylacetamide <=> Phenylacetic acid. 2-Phenylacetamide + H2O <=> Phenylacetic acid + Ammonia (R02540, EC 3.5.1.4). Catalysed by amidase: L199_002059 (90013046).
  Mandelonitrile <=> Prunasin. Prunasin + H2O <=> Mandelonitrile + D-Glucose (R02558, EC 3.2.1.21). Catalysed by beta-glucosidase: L199_004417 (90015401).
  Prunasin <=> Amygdalin. Prunasin + D-Glucose <=> Amygdalin + H2O (R02985, EC 3.2.1.21). Catalysed by beta-glucosidase: L199_004417.
  GDP <=> GTP. GTP + Pyruvate <=> GDP + Phosphoenolpyruvate (R00430, EC 2.7.1.40). Catalysed by pyruvate kinase: L199_001752.
  Xanthosine 5'-phosphate <=> Xanthosine. Xanthosine 5'-phosphate + H2O <=> Xanthosine + Orthophosphate (R02719, EC 3.1.3.5). Catalysed by 5'-nucleotidase: L199_002290.
  dGTP <=> dGMP. dGTP + H2O <=> dGMP + Diphosphate (R01855, EC 3.6.1.-). Catalysed by XTP/dITP diphosphohydrolase: L199_005850 (90016834).
  Deoxyguanosine <=> dGMP. dGMP + H2O <=> Deoxyguanosine + Orthophosphate (R01968, EC 3.1.3.5). Catalysed by 5'-nucleotidase: L199_002290.
  5,10-Methylenetetrahydrofolate <=> 5-Methyltetrahydrofolate. 5-Methyltetrahydrofolate + NADP+ <=> 5,10-Methylenetetrahydrofolate + NADPH + H+ (R01224, EC 1.5.1.53). Catalysed by methylenetetrahydrofolate reductase (NADPH): L199_001312 (90012299), L199_005500 (90016484).
  Tetrahydrofolate <=> 5,10-Methenyltetrahydrofolate. 5'-Phosphoribosylglycinamide + 5,10-Methenyltetrahydrofolate + H2O <=> 5'-Phosphoribosyl-N-formylglycinamide + Tetrahydrofolate (R04326, EC 2.1.2.2). Catalysed by phosphoribosylglycinamide formyltransferase: L199_000497.
  AMP <=> Adenosine. ATP + Adenosine <=> ADP + AMP (R00185, EC 2.7.1.20). Catalysed by adenosine kinase: L199_007019 (90018003).
  AMP <=> Adenine. AMP + Diphosphate <=> Adenine + 5-Phospho-alpha-D-ribose 1-diphosphate (R00190, EC 2.4.2.7). Catalysed by adenine phosphoribosyltransferase: L199_007058 (90018042).
  dATP <=> dADP. dATP + Pyruvate <=> dADP + Phosphoenolpyruvate (R01138, EC 2.7.1.40). Catalysed by pyruvate kinase: L199_001752.
  dAMP <=> Deoxyadenosine. dAMP + H2O <=> Deoxyadenosine + Orthophosphate (R02088, EC 3.1.3.5). Catalysed by 5'-nucleotidase: L199_002290.
  Hydrogen sulfide <=> S-Sulfanylglutathione. Hydrogen sulfide + Glutathione + Quinone <=> S-Sulfanylglutathione + Hydroquinone (R11929, EC 1.8.5.8). Catalysed by eukaryotic sulfide quinone oxidoreductase: L199_002829 (90013815).
  1-(5'-Phosphoribosyl)-5-amino-4-imidazolecarboxamide <=> 5-Amino-4-imidazolecarboxyamide. 1-(5'-Phosphoribosyl)-5-amino-4-imidazolecarboxamide + Diphosphate <=> 5-Amino-4-imidazolecarboxyamide + 5-Phospho-alpha-D-ribose 1-diphosphate (R04378, EC 2.4.2.7). Catalysed by adenine phosphoribosyltransferase: L199_007058.
  3-Methyl-2-oxobutanoic acid <=> [Dihydrolipoyllysine-residue (2-methylpropanoyl)transferase] S-(2-methylpropanoyl)dihydrolipoyllysine. 3-Methyl-2-oxobutanoic acid + Enzyme N6-(lipoyl)lysine <=> [Dihydrolipoyllysine-residue (2-methylpropanoyl)transferase] S-(2-methylpropanoyl)dihydrolipoyllysine + CO2 (R01701, EC 1.2.4.4). Catalysed by 2-oxoisovalerate dehydrogenase E1 component subunit alpha: L199_004323.
  2-Oxobutanoate <=> 2-(alpha-Hydroxypropyl)thiamine diphosphate. 2-Oxobutanoate + Thiamin diphosphate <=> 2-(alpha-Hydroxypropyl)thiamine diphosphate + CO2 (R10996, EC 1.2.4.4). Catalysed by 2-oxoisovalerate dehydrogenase E1 component subunit alpha: L199_004323.
  2-(alpha-Hydroxypropyl)thiamine diphosphate <=> Enzyme N6-(S-propyldihydrolipoyl)lysine. 2-(alpha-Hydroxypropyl)thiamine diphosphate + Enzyme N6-(lipoyl)lysine <=> Enzyme N6-(S-propyldihydrolipoyl)lysine + Thiamin diphosphate (R10997, EC 1.2.4.4). Catalysed by 2-oxoisovalerate dehydrogenase E1 component subunit alpha: L199_004323.
  (S)-3-Methyl-2-oxopentanoic acid <=> [Dihydrolipoyllysine-residue (2-methylpropanoyl)transferase] S-(2-methylbutanoyl)dihydrolipoyllysine. (S)-3-Methyl-2-oxopentanoic acid + Enzyme N6-(lipoyl)lysine <=> [Dihydrolipoyllysine-residue (2-methylpropanoyl)transferase] S-(2-methylbutanoyl)dihydrolipoyllysine + CO2 (R04225, EC 1.2.4.4). Catalysed by 2-oxoisovalerate dehydrogenase E1 component subunit alpha: L199_004323.
  D-Fructose <=> D-Fructose 6-phosphate. ATP + D-Fructose <=> ADP + D-Fructose 6-phosphate (R00760, EC 2.7.1.1). Catalysed by hexokinase: L199_001033, L199_008222.
  D-Fructose 1-phosphate <=> Glycerone phosphate. D-Fructose 1-phosphate <=> Glycerone phosphate + D-Glyceraldehyde (R02568, EC 4.1.2.13). Catalysed by fructose-bisphosphate aldolase, class II: L199_008607.
  alpha-D-Glucose <=> beta-D-Glucose (R01602, EC 5.1.3.3). Catalysed by aldose 1-epimerase: L199_001774, L199_005799.
  beta-D-Glucose <=> beta-D-Glucose 6-phosphate. ATP + beta-D-Glucose <=> ADP + beta-D-Glucose 6-phosphate (R01600, EC 2.7.1.1). Catalysed by hexokinase: L199_001033, L199_008222.
  CMP <=> Cytidine. CMP + H2O <=> Cytidine + Orthophosphate (R00511, EC 3.1.3.5). Catalysed by 5'-nucleotidase: L199_002290.
  CMP <=> Cytidine. ATP + Cytidine <=> ADP + CMP (R00513, EC 2.7.1.48). Catalysed by uridine kinase: L199_006753 (90017737).
  CMP <=> Cytidine. UTP + Cytidine <=> UDP + CMP (R00516). Catalysed by uridine kinase: L199_006753.
  CMP <=> Cytidine. GTP + Cytidine <=> GDP + CMP (R00517, EC 2.7.1.48). Catalysed by uridine kinase: L199_006753.
  CMP <=> Cytidine. dATP + Cytidine <=> dADP + CMP (R01548). Catalysed by uridine kinase: L199_006753.
  CMP <=> Cytidine. dGTP + Cytidine <=> dGDP + CMP (R02091). Catalysed by uridine kinase: L199_006753.
  CMP <=> Cytidine. dCTP + Cytidine <=> dCDP + CMP (R02371). Catalysed by uridine kinase: L199_006753.
  CMP <=> Cytidine. dUTP + Cytidine <=> dUDP + CMP (R02372). Catalysed by uridine kinase: L199_006753.
  dUDP <=> dUMP. ATP + dUMP <=> ADP + dUDP (R02098, EC 2.7.4.9). Catalysed by dTMP kinase: L199_000407.
  Cadaverine <=> 5-Aminopentanal. Cadaverine + H2O + Oxygen <=> 5-Aminopentanal + Ammonia + Hydrogen peroxide (R06740, EC 1.4.3.21). Catalysed by primary-amine oxidase: L199_001610 (90012597), L199_006517 (90017501), L199_006690 (90017674), L199_006878 (90017862).
  (S)-2,3,4,5-Tetrahydropyridine-2-carboxylate <=> L-Pipecolate. L-Pipecolate + Oxygen <=> (S)-2,3,4,5-Tetrahydropyridine-2-carboxylate + Hydrogen peroxide (R02204, EC 1.5.3.7). Catalysed by sarcosine oxidase / L-pipecolate oxidase: L199_005470.
  L-Serine <=> L-Cysteine. L-Serine + Hydrogen sulfide <=> L-Cysteine + H2O (R00891, EC 4.2.1.22). Catalysed by cystathionine beta-synthase: L199_001419.
  L-Serine <=> 5,10-Methylenetetrahydromethanopterin. L-Serine + 5,6,7,8-Tetrahydromethanopterin <=> 5,10-Methylenetetrahydromethanopterin + Glycine + H2O (R09099, EC 2.1.2.1). Catalysed by glycine hydroxymethyltransferase: L199_007447.
  Chitin <=> Chitosan. Chitin + n H2O <=> Chitosan + n Acetate (R02333, EC 3.5.1.41). Catalysed by chitin deacetylase: L199_002025 (90013012), L199_006845 (90017829).
  Uroporphyrinogen I <=> Coproporphyrinogen I. Uroporphyrinogen I <=> Coproporphyrinogen I + 4 CO2 (R04972, EC 4.1.1.37). Catalysed by uroporphyrinogen decarboxylase: L199_008643.
  Hydroxyproline <=> L-1-Pyrroline-3-hydroxy-5-carboxylate. Hydroxyproline + NAD+ <=> L-1-Pyrroline-3-hydroxy-5-carboxylate + NADH + H+ (R03291, EC 1.5.1.2). Catalysed by pyrroline-5-carboxylate reductase: L199_001976.
  Hydroxyproline <=> L-1-Pyrroline-3-hydroxy-5-carboxylate. Hydroxyproline + NADP+ <=> L-1-Pyrroline-3-hydroxy-5-carboxylate + NADPH + H+ (R03293, EC 1.5.1.2). Catalysed by pyrroline-5-carboxylate reductase: L199_001976.
  alpha-D-Ribose 1-phosphate <=> D-Ribose 5-phosphate (R01057, EC 5.4.2.2). Catalysed by phosphoglucomutase: L199_003563.
  UMP <=> Uridine. UMP + H2O <=> Uridine + Orthophosphate (R00963, EC 3.1.3.5). Catalysed by 5'-nucleotidase: L199_002290.
  UMP <=> Uracil. UMP + Diphosphate <=> Uracil + 5-Phospho-alpha-D-ribose 1-diphosphate (R00966, EC 2.4.2.9). Catalysed by uracil phosphoribosyltransferase: L199_004557 (90015541), L199_004559 (90015543).
  UMP <=> Uridine. UTP + Uridine <=> UDP + UMP (R00967). Catalysed by uridine kinase: L199_006753.
  UMP <=> Uridine. GTP + Uridine <=> GDP + UMP (R00968, EC 2.7.1.48). Catalysed by uridine kinase: L199_006753.
  UMP <=> Uridine. ITP + Uridine <=> IDP + UMP (R00970). Catalysed by uridine kinase: L199_006753.

This pathway is Metabolic pathways - Kwoniella botswanensis.
KEGG pathway kbo01100
